One subsystem of AGORA2 Streptococcus agalactiae FSL S3 222, a genome-scale metabolic model of Streptococcus agalactiae FSL S3 222, version 2.01: 9 reactions and 14 genes.

reaction | equation | compartment | EC | gene rule | PMID
D-Glyceraldehyde 3-phosphate phosphatase | L-arginine + Glyceraldehyde 3-phosphate ⇌ proton + L-N2-(2-Carboxyethyl)arginine + hydrogenphosphate | cytosol | - | WP_000357880.1 or SAG0020_RS0107930 or WP_001226232.1 or SAG0020_RS0107815 | -
Carboxylic Acid Dissociation | Carbon dioxide + Water ⇌ proton + Bicarbonate | cytosol | 4.2.1.1 | SAG0020_RS0100825 or (QOR44_RS00825 [WP_000214743.1] or WP_000683378.1) | -
S-Adenosyl-L-Methionine:tRNA Guanine N7-Methyltransferase; | tRNA-Containing-N7-Methylguanine + S-Adenosyl-L-homocysteine + proton ⇌ tRNA-Guanine + S-Adenosyl-L-methionine | cytosol | 2.1.1.33 | WP_000670034.1 or WP_000020264.1 or WP_000176349.1 | -
alcohol:NAD+ oxidoreductase | 2-Hydroxymethylnaphthalene + Nicotinamide adenine dinucleotide ⇌ 2-Naphthaldehyde + proton + Nicotinamide adenine dinucleotide - reduced | cytosol | - | SAG0020_RS0108870 or WP_001200715.1 or SAG0020_RS0108865 | -
alcohol:NAD+ oxidoreductase | 1-Hydroxymethylnaphthalene + Nicotinamide adenine dinucleotide ⇌ 1-Naphthaldehyde + proton + Nicotinamide adenine dinucleotide - reduced | cytosol | - | SAG0020_RS0108870 or SAG0020_RS0108865 or WP_001200715.1 | -
primary_alcohol:NAD+ oxidoreductase | Primary alcohol + Nicotinamide adenine dinucleotide ⇌ Aldehyde + proton + Nicotinamide adenine dinucleotide - reduced | cytosol | - | SAG0020_RS0108870 or SAG0020_RS0108865 or WP_001200715.1 | -
Secondary_alcohol:NAD+ oxidoreductase | Secondary alcohol + Nicotinamide adenine dinucleotide ⇌ proton + Ketone + Nicotinamide adenine dinucleotide - reduced | cytosol | - | SAG0020_RS0108870 or WP_001200715.1 or SAG0020_RS0108865 | -
CTP:D-Tagatose 6-Phosphate 1-Phosphotransferase | D-tagatofuranose 6-phosphate(2-) + CTP ⇌ D-tagatofuranose 1,6-bisphosphate(4-) + CDP + proton | cytosol | - | SAG0020_RS0111095 | -
ITP:D-Tagatose 6-Phosphate 1-Phosphotransferase | D-tagatofuranose 6-phosphate(2-) + ITP(3-) ⇌ D-tagatofuranose 1,6-bisphosphate(4-) + proton + IDP(3-) | cytosol | - | SAG0020_RS0111095 | -

Subsystem: Miscellaneous